One subsystem of AGORA2 Clostridium botulinum NCTC 2916, a genome-scale metabolic model of Clostridium botulinum NCTC 2916, version 2.01: 13 reactions and 16 genes.

1. aconitase (half-reaction A, Citrate hydro-lyase), EC 4.2.1.3
   Citrate <=> cis-Aconitate + H2O  (cytosol)
   Genes: (CBN_RS01850 or WP_003356745.1) and unknown gene

2. aconitase (half-reaction B, Isocitrate hydro-lyase), EC 4.2.1.3
   cis-Aconitate + H2O <=> Isocitrate  (cytosol)
   Genes: (WP_003356745.1 or CBN_RS01850) and unknown gene

3. isocitrate dehydrogenase NAD, EC 1.1.1.41
   Isocitrate + NAD+ <=> 2-Oxoglutarate + CO2 + NADH  (cytosol)
   Genes: CBN_RS01855

4. isocitrate dehydrogenase (NADP), EC 1.1.1.42
   Isocitrate + NADP+ <=> 2-Oxoglutarate + CO2 + NADPH  (cytosol)

5. fumarate reductase, EC 1.3.99.1
   Fumarate + Menaquinol 8 => Menaquinone 8 + Succinate  (cytosol)

6. fumarate reductase, EC 1.3.99.1
   2-Demethylmenaquinol 8 + Fumarate => 2-Demethylmenaquinone 8 + Succinate  (cytosol)

7. fumarate reductase, EC 1.3.99.1
   Fumarate + Ubiquinol-8 => Ubiquinone-8 + Succinate  (cytosol)

8. Fumarase, EC 4.2.1.2
   Fumarate + H2O <=> L-malate  (cytosol)
   Genes: (CBN_RS07115 or CBN_RS07120) or WP_003357545.1

9. Malate Dehydrogenase, EC 1.1.1.299, 1.1.1.37
   L-malate + NAD+ <=> H+ + NADH + Oxaloacetate  (cytosol)
   Genes: (CBN_RS17420 or WP_003357045.1) or (WP_003357045.1 or CBN_RS17420)

10. ITP oxaloacetate carboxy lyase adding ITP phosphoenolpyruvate forming, irreversible
   ITP(3-) + Oxaloacetate => CO2 + IDP(3-) + Phosphoenolpyruvate  (cytosol)
   Genes: WP_004440915.1 or CBN_RS15590

11. phosphoenolpyruvate carboxykinase, EC 4.1.1.49
   ATP + Oxaloacetate <=> ADP + CO2 + Phosphoenolpyruvate  (cytosol)
   Genes: CBN_RS05635

12. Oxaloacetate synthase, reversible, EC 2.3.3.1, 2.3.3.3, 4.1.3.7
   Citrate + CoA + H+ <=> Acetyl-CoA + H2O + Oxaloacetate  (cytosol)
   Genes: WP_033046641.1

13. 2-oxoglutarate synthase (irreversible)
   CO2 + Reduced ferredoxin + Succinyl-CoA => 2-Oxoglutarate + CoA + Oxidized ferredoxin + H+  (cytosol)
   Genes: CBN_RS07210 or CBN_RS07220 or CBN_RS07215 or CBN_RS07205

Genes: CBN_RS01850, WP_003356745.1, CBN_RS07115, CBN_RS07120, WP_003357545.1, CBN_RS01855, CBN_RS17420, WP_003357045.1, WP_004440915.1, CBN_RS15590, WP_033046641.1, CBN_RS07210, CBN_RS07220, CBN_RS07215, CBN_RS07205, CBN_RS05635

Subsystem: Citric acid cycle